blankName (saracardoso/Metabolic_Models): Glycosphingolipid biosynthesis-lacto and neolacto series
Organism: Homo sapiens
40 reactions and 25 genes.

1. MAR00859, EC 2.4.1.206
   LacCer pool + UDP-N-acetylglucosamine → H+ + lc3Cer + UDP  (cytosol)
   Genes: B3GNT5 Closed in the default model.

2. MAR00860, EC 2.4.1.86
   lc3Cer + UDP-galactose → H+ + lc4Cer + UDP  (cytosol)
   Genes: B3GALT2 or B3GALT1 or B3GALT5 Closed in the default model.

3. MAR00864, EC 2.4.1.69
   GDP-L-fucose + lc4Cer → GDP + H+ + IV2Fuc-Lc4Cer  (cytosol)
   Genes: FUT1 or FUT2 Closed in the default model.

4. MAR00867, EC 2.4.1.40
   IV2Fuc-Lc4Cer + UDP-N-acetyl-D-galactosamine → H+ + type I A glycolipid + UDP  (cytosol)
   Genes: ABO Closed in the default model.

5. MAR00870, EC 2.4.1.65
   GDP-L-fucose + type I A glycolipid → fucacgalfucgalacglcgalgluside heparan sulfate + GDP + H+  (cytosol)
   Genes: FUT5 or FUT6 or FUT3 Closed in the default model.

6. MAR00868, EC 2.4.1.37
   IV2Fuc-Lc4Cer + UDP-galactose → H+ + type I B glycolipid + UDP  (cytosol)
   Genes: ABO Closed in the default model.

7. MAR00865, EC 2.4.1.87
   lc4Cer + UDP-galactose → G00038 + H+ + UDP  (cytosol)
   Genes: GBGT1 Closed in the default model.

8. MAR00866, EC 2.4.1.69
   G00038 + GDP-L-fucose → GDP + H+ + type I B glycolipid  (cytosol)
   Genes: FUT1 or FUT2 Closed in the default model.

9. MAR00875, EC 2.4.1.-
   lc3Cer + UDP-galactose → H+ + paragloboside + UDP  (cytosol)
   Genes: B4GALT1 or B4GALT2 or B4GALT4 or B4GALT3 Closed in the default model.

10. MAR00876, EC 2.4.99.10
   CMP-N-acetylneuraminate + paragloboside → CMP + H+ + sialyl-3-paragloboside  (cytosol)
   Genes: ST3GAL6 Closed in the default model.

11. MAR00877, EC 2.4.99.8
   CMP-N-acetylneuraminate + sialyl-3-paragloboside → 3,8-LD1 + CMP + H+  (cytosol)
   Genes: ST8SIA1 Closed in the default model.

12. MAR00878, EC 2.4.1.152, 2.4.1.-
   GDP-L-fucose + sialyl-3-paragloboside → GDP + H+ + IV3NeuAc,III3Fuc-nLc4Cer  (cytosol)
   Genes: FUT9 or FUT7 or FUT4 Closed in the default model.

13. MAR00883, EC 2.4.1.69
   GDP-L-fucose + paragloboside → GDP + H+ + IV2Fuc-nLc4Cer  (cytosol)
   Genes: FUT1 or FUT2 Closed in the default model.

14. MAR00884, EC 2.4.1.40
   IV2Fuc-nLc4Cer + UDP-N-acetyl-D-galactosamine → H+ + type II A antigen + UDP  (cytosol)
   Genes: ABO Closed in the default model.

15. MAR00885, EC 2.4.1.-
   type II A antigen + UDP-galactose → G00057 + H+ + UDP  (cytosol) Closed in the default model.

16. MAR00886, EC 2.4.1.69
   G00057 + GDP-L-fucose → GDP + H+ + type III H glycolipid  (cytosol)
   Genes: FUT1 or FUT2 Closed in the default model.

17. MAR00887, EC 2.4.1.40
   type III H glycolipid + UDP-N-acetyl-D-galactosamine → H+ + type III A glycolipid + UDP  (cytosol)
   Genes: ABO Closed in the default model.

18. MAR00889, EC 2.4.1.149, 2.4.1.-
   paragloboside + UDP-N-acetylglucosamine → H+ + nLc5Cer + UDP  (cytosol)
   Genes: B3GNT2 or B4GAT1 or B3GNT4 or B3GNT3 Closed in the default model.

19. MAR00890, EC 2.4.1.-
   nLc5Cer + UDP-galactose → H+ + nLc6Cer + UDP  (cytosol)
   Genes: B4GALT1 or B4GALT2 or B4GALT4 or B4GALT3 Closed in the default model.

20. MAR00891, EC 2.4.1.149, 2.4.1.-
   nLc6Cer + UDP-N-acetylglucosamine → H+ + nLc7Cer + UDP  (cytosol)
   Genes: B3GNT2 or B4GAT1 or B3GNT4 or B3GNT3 Closed in the default model.

21. MAR00892, EC 2.4.1.-
   nLc7Cer + UDP-galactose → H+ + nLc8Cer + UDP  (cytosol)
   Genes: B3GNT3 Closed in the default model.

22. MAR00893, EC 2.4.1.152, 2.4.1.65, 2.4.1.-
   GDP-L-fucose + nLc8Cer → G00084 + GDP + H+  (cytosol)
   Genes: FUT5 or FUT6 or FUT3 or FUT9 or FUT4 Closed in the default model.

23. MAR00894, EC 2.4.1.152, 2.4.1.65, 2.4.1.-
   G00084 + GDP-L-fucose → G00085 + GDP + H+  (cytosol)
   Genes: FUT5 or FUT6 or FUT3 or FUT9 or FUT4 Closed in the default model.

24. MAR00895, EC 2.4.1.152, 2.4.1.65, 2.4.1.-
   G00085 + GDP-L-fucose → G00086 + GDP + H+  (cytosol)
   Genes: FUT5 or FUT6 or FUT3 or FUT9 or FUT4 Closed in the default model.

25. MAR00898, EC 2.4.1.69
   GDP-L-fucose + nLc6Cer → GDP + H+ + VI2Fuc-nLc6  (cytosol)
   Genes: FUT1 or FUT2 Closed in the default model.

26. MAR00899, EC 2.4.1.152, 2.4.1.65, 2.4.1.-
   GDP-L-fucose + VI2Fuc-nLc6 → G00081 + GDP + H+  (cytosol)
   Genes: FUT5 or FUT6 or FUT3 or FUT9 or FUT4 Closed in the default model.

27. MAR00900, EC 2.4.1.152, 2.4.1.65, 2.4.1.-
   G00081 + GDP-L-fucose → G00082 + GDP + H+  (cytosol)
   Genes: FUT5 or FUT6 or FUT3 or FUT9 or FUT4 Closed in the default model.

28. MAR00901, EC 2.4.1.37
   UDP-galactose + VI2Fuc-nLc6 → G00083 + H+ + UDP  (cytosol)
   Genes: ABO Closed in the default model.

29. MAR00902, EC 2.4.1.40
   UDP-N-acetyl-D-galactosamine + VI2Fuc-nLc6 → G00072 + H+ + UDP  (cytosol)
   Genes: ABO Closed in the default model.

30. MAR00903, EC 2.4.1.-
   G00072 + UDP-galactose → G00073 + H+ + UDP  (cytosol) Closed in the default model.

31. MAR00904, EC 2.4.1.69
   G00073 + GDP-L-fucose → G00074 + GDP + H+  (cytosol)
   Genes: FUT1 or FUT2 Closed in the default model.

32. MAR00905, EC 2.4.1.40
   G00074 + UDP-N-acetyl-D-galactosamine → H+ + type IIIAb + UDP  (cytosol)
   Genes: ABO Closed in the default model.

33. MAR00906, EC 2.4.1.150
   nLc6Cer + UDP-N-acetylglucosamine → G00077 + H+ + UDP  (cytosol)
   Genes: GCNT2 Closed in the default model.

34. MAR00907, EC 2.4.1.-
   G00077 + UDP-galactose → H+ + iso-nLc8Cer + UDP  (cytosol) Closed in the default model.

35. MAR00908, EC 2.4.1.69
   GDP-L-fucose + iso-nLc8Cer → GDP + H+ + monofucosyllactoisooctaosylceramide  (cytosol)
   Genes: FUT1 or FUT2 Closed in the default model.

36. MAR00909, EC 2.4.1.69
   GDP-L-fucose + monofucosyllactoisooctaosylceramide → G00079 + GDP + H+  (cytosol)
   Genes: FUT1 or FUT2 Closed in the default model.

37. MAR00910, EC 2.4.99.10
   CMP-N-acetylneuraminate + nLc6Cer → CMP + H+ + VI3NeuAc-nLc6Cer  (cytosol)
   Genes: ST3GAL6 Closed in the default model.

38. MAR00911, EC 2.4.1.152, 2.4.1.65, 2.4.1.-
   GDP-L-fucose + nLc6Cer → GDP + H+ + III3Fuc-nLc6Cer  (cytosol)
   Genes: FUT5 or FUT6 or FUT3 or FUT9 or FUT4 Closed in the default model.

39. MAR00873, EC 2.4.1.65
   G00040 + GDP + H+ → GDP-L-fucose + type I B glycolipid  (cytosol)
   Genes: FUT5 or FUT6 or FUT3 Closed in the default model.

40. MAR00912, EC 2.4.1.23
   sphingosine + UDP-galactose ⇌ H+ + psychosine + UDP  (cytosol)

Genes: B3GNT5, B3GALT2, B3GALT1, B3GALT5, FUT1, FUT2, GBGT1, ABO, FUT5, FUT6, FUT3, B4GALT1, B4GALT2, B4GALT4, B4GALT3, ST3GAL6, ST8SIA1, FUT9, FUT7, FUT4, B3GNT2, B4GAT1, B3GNT4, B3GNT3, GCNT2